Mergem of CHO translated to metanetx (mergem v1.1.0) (natJimenez/eukaryo_methods): 3-phosphoinositide biosynthesis
Organism: an organism or community that the file does not name
8 reactions and 89 genes.

reaction | equation | compartment | EC | gene rule | PMID
phosphatidylinositol synthase | a CDP-diacylglycerol + myo-inositol → a 1-phosphatidyl-1D-myo-inositol + CMP + H+ | cytosol | - | gp_EGW__ZERO____NINE____EIGHT____SEVEN____NINE______FOUR____SIX______ONE__ or gp_EGW__ZERO____NINE____EIGHT____EIGHT____TWO______FOUR____SIX______ONE__ | -
1-phosphatidylinositol-3-kinase | a 1-phosphatidyl-1D-myo-inositol + ATP → a 1-phosphatidyl-1D-myo-inositol 3-phosphate + ADP + H+ | cytosol | - | gp_EGV__NINE____FOUR____SIX____SEVEN____SIX______FOUR____SIX______ONE__ or gp_EGV__NINE____EIGHT____FIVE____ZERO____ZERO______FOUR____SIX______ONE__ or gp_EGV__NINE____SIX____FIVE____NINE____NINE______FOUR____SIX______ONE__ or gp_EGW__ONE____FOUR____ONE____EIGHT____NINE______FOUR____SIX______ONE__ or gp_EGV__NINE____EIGHT____FOUR____NINE____NINE______FOUR____SIX______ONE__ or gp_EGW__ONE____ZERO____SEVEN____SIX____ONE______FOUR____SIX______ONE__ or gp_EGV__NINE____SIX____FOUR____EIGHT____SEVEN______FOUR____SIX______ONE__ or gp_EGW__ZERO____FIVE____SIX____SIX____TWO______FOUR____SIX______ONE__ or gp_EGW__ONE____ONE____NINE____ZERO____ONE______FOUR____SIX______ONE__ or gp_EGW__ONE____ONE____NINE____ZERO____THREE______FOUR____SIX______ONE__ or gp_EGV__NINE____TWO____TWO____ONE____SEVEN______FOUR____SIX______ONE__ or gp_EGV__NINE____TWO____SIX____TWO____FOUR______FOUR____SIX______ONE__ or gp_EGV__NINE____EIGHT____THREE____FIVE____TWO______FOUR____SIX______ONE__ or gp_EGV__NINE____SEVEN____FOUR____FIVE____THREE______FOUR____SIX______ONE__ or gp_EGW__ONE____THREE____THREE____THREE____ZERO______FOUR____SIX______ONE__ or gp_EGW__ONE____ZERO____THREE____ONE____EIGHT______FOUR____SIX______ONE__ or gp_EGW__ONE____ZERO____TWO____FOUR____EIGHT______FOUR____SIX______ONE__ or gp_EGW__ONE____TWO____NINE____SIX____SIX______FOUR____SIX______ONE__ or gp_EGV__NINE____FOUR____FIVE____EIGHT____TWO______FOUR____SIX______ONE__ or gp_EGV__NINE____EIGHT____SEVEN____FOUR____ONE______FOUR____SIX______ONE__ or gp_EGW__ZERO____EIGHT____ZERO____ZERO____FOUR______FOUR____SIX______ONE__ or gp_EGW__ZERO____FIVE____ZERO____EIGHT____FOUR______FOUR____SIX______ONE__ or gp_EGV__NINE____EIGHT____EIGHT____SEVEN____FIVE______FOUR____SIX______ONE__ or gp_EGV__NINE____NINE____FOUR____SIX____FIVE______FOUR____SIX______ONE__ or gp_EGW__ONE____TWO____THREE____ONE____SIX______FOUR____SIX______ONE__ or gp_EGW__ZERO____THREE____ZERO____SEVEN____EIGHT______FOUR____SIX______ONE__ or gp_EGV__NINE____FIVE____SEVEN____FOUR____FIVE______FOUR____SIX______ONE__ or gp_EGW__ZERO____ONE____THREE____NINE____SIX______FOUR____SIX______ONE__ or gp_EGW__ZERO____SEVEN____FOUR____ONE____NINE______FOUR____SIX______ONE__ or gp_EGW__ZERO____ZERO____FOUR____NINE____THREE______FOUR____SIX______ONE__ or gp_EGV__NINE____EIGHT____TWO____FOUR____ZERO______FOUR____SIX______ONE__ or gp_EGV__NINE____ONE____NINE____FIVE____SIX______FOUR____SIX______ONE__ or gp_EGW__ZERO____FOUR____TWO____SEVEN____ONE______FOUR____SIX______ONE__ or gp_EGW__ONE____ONE____NINE____ZERO____TWO______FOUR____SIX______ONE__ or gp_EGV__NINE____TWO____THREE____FIVE____ZERO______FOUR____SIX______ONE__ or gp_EGW__ZERO____TWO____TWO____THREE____FOUR______FOUR____SIX______ONE__ or gp_EGV__NINE____EIGHT____SEVEN____FOUR____ZERO______FOUR____SIX______ONE__ or gp_EGW__ONE____FOUR____ONE____ONE____ONE______FOUR____SIX______ONE__ or gp_EGW__ZERO____FIVE____ZERO____EIGHT____THREE______FOUR____SIX______ONE__ or gp_EGV__NINE____NINE____SEVEN____THREE____SIX______FOUR____SIX______ONE__ or gp_EGW__ZERO____FIVE____SIX____SIX____THREE______FOUR____SIX______ONE__ or gp_EGW__ZERO____ZERO____THREE____NINE____EIGHT______FOUR____SIX______ONE__ or gp_EGW__ONE____FOUR____FOUR____FIVE____TWO______FOUR____SIX______ONE__ | -
1-phosphatidylinositol-3-phosphate 5-kinase | a 1-phosphatidyl-1D-myo-inositol 3-phosphate + ATP → 1-phosphatidyl-1D-myo-inositol 3,5-bisphosphate + ADP + H+ | cytosol | - | gp_EGV__NINE____FOUR____EIGHT____THREE____THREE______FOUR____SIX______ONE__ or gp_EGW__ONE____THREE____FIVE____THREE____THREE______FOUR____SIX______ONE__ or gp_EGW__ONE____THREE____FIVE____THREE____FOUR______FOUR____SIX______ONE__ or gp_EGV__NINE____FOUR____EIGHT____EIGHT____NINE______FOUR____SIX______ONE__ or gp_EGW__ONE____THREE____FIVE____THREE____FIVE______FOUR____SIX______ONE__ | -
RXN-10938 | 1-phosphatidyl-1D-myo-inositol 3,5-bisphosphate + H2O → a 1-phosphatidyl-1D-myo-inositol 3-phosphate + phosphate | cytosol | - | - | -
phosphatidylinositol 4-kinase | a 1-phosphatidyl-1D-myo-inositol + ATP → a 1-phosphatidyl-1D-myo-inositol 4-phosphate + ADP + H+ | cytosol | - | gp_EGW__ONE____TWO____SIX____ZERO____ZERO______FOUR____SIX______ONE__ or gp_EGV__NINE____NINE____TWO____NINE____TWO______FOUR____SIX______ONE__ or gp_EGV__NINE____FOUR____EIGHT____THREE____SEVEN______FOUR____SIX______ONE__ or gp_EGW__ZERO____NINE____FIVE____EIGHT____NINE______FOUR____SIX______ONE__ | -
phosphatidylinositol 4 phosphate 5 kinase | a 1-phosphatidyl-1D-myo-inositol 4-phosphate + ATP → a 1-phosphatidyl-1D-myo-inositol 4,5-bisphosphate + ADP + H+ | cytosol | - | gp_EGW__ZERO____FIVE____TWO____SEVEN____NINE______FOUR____SIX______ONE__ or gp_EGW__ZERO____SEVEN____SIX____SEVEN____ONE______FOUR____SIX______ONE__ or gp_EGV__NINE____FOUR____EIGHT____THREE____THREE______FOUR____SIX______ONE__ or gp_EGW__ONE____THREE____FIVE____THREE____THREE______FOUR____SIX______ONE__ or gp_EGW__ONE____THREE____FIVE____THREE____FOUR______FOUR____SIX______ONE__ or gp_EGW__ZERO____THREE____ONE____TWO____SIX______FOUR____SIX______ONE__ or gp_EGW__ONE____THREE____FIVE____THREE____FIVE______FOUR____SIX______ONE__ or gp_EGW__ZERO____TWO____TWO____EIGHT____ONE______FOUR____SIX______ONE__ or gp_EGW__ZERO____FIVE____ONE____THREE____THREE______FOUR____SIX______ONE__ | -
phosphatidylinositol-4,5-bisphosphate 3-kinase | a 1-phosphatidyl-1D-myo-inositol 4,5-bisphosphate + ATP → 1-phosphatidyl-1D-myo-inositol 3,4,5-trisphosphate + ADP + H+ | cytosol | - | gp_EGV__NINE____FOUR____SIX____SEVEN____SIX______FOUR____SIX______ONE__ or gp_EGV__NINE____EIGHT____FIVE____ZERO____ZERO______FOUR____SIX______ONE__ or gp_EGV__NINE____SIX____FIVE____NINE____NINE______FOUR____SIX______ONE__ or gp_EGV__NINE____EIGHT____FOUR____NINE____NINE______FOUR____SIX______ONE__ or gp_EGW__ONE____ONE____FOUR____EIGHT____TWO______FOUR____SIX______ONE__ or gp_EGW__ONE____ZERO____SEVEN____SIX____ONE______FOUR____SIX______ONE__ or gp_EGW__ONE____FOUR____EIGHT____NINE____FOUR______FOUR____SIX______ONE__ or gp_EGV__NINE____SIX____FOUR____EIGHT____SEVEN______FOUR____SIX______ONE__ or gp_EGW__ZERO____SIX____ONE____FOUR____ZERO______FOUR____SIX______ONE__ or gp_EGW__ONE____ZERO____NINE____FIVE____THREE______FOUR____SIX______ONE__ or gp_EGW__ONE____ONE____NINE____ZERO____THREE______FOUR____SIX______ONE__ or gp_EGV__NINE____THREE____EIGHT____FIVE____FIVE______FOUR____SIX______ONE__ or gp_EGW__ZERO____SIX____NINE____SIX____EIGHT______FOUR____SIX______ONE__ or gp_EGW__ONE____ONE____NINE____ZERO____ONE______FOUR____SIX______ONE__ or gp_EGV__NINE____TWO____TWO____ONE____SEVEN______FOUR____SIX______ONE__ or gp_EGV__NINE____THREE____SEVEN____FIVE____SEVEN______FOUR____SIX______ONE__ or gp_EGV__NINE____ONE____NINE____FOUR____ONE______FOUR____SIX______ONE__ or gp_EGW__ZERO____ONE____SEVEN____TWO____ZERO______FOUR____SIX______ONE__ or gp_EGV__NINE____EIGHT____THREE____FIVE____TWO______FOUR____SIX______ONE__ or gp_EGV__NINE____SEVEN____SIX____THREE____SEVEN______FOUR____SIX______ONE__ or gp_EGV__NINE____SEVEN____FOUR____FIVE____THREE______FOUR____SIX______ONE__ or gp_EGW__ZERO____ONE____SEVEN____TWO____ONE______FOUR____SIX______ONE__ or gp_EGW__ONE____THREE____THREE____THREE____ZERO______FOUR____SIX______ONE__ or gp_EGW__ZERO____SIX____SEVEN____ZERO____NINE______FOUR____SIX______ONE__ or gp_EGW__ONE____ZERO____THREE____ONE____EIGHT______FOUR____SIX______ONE__ or gp_EGW__ONE____ZERO____TWO____FOUR____EIGHT______FOUR____SIX______ONE__ or gp_EGW__ZERO____TWO____EIGHT____THREE____SIX______FOUR____SIX______ONE__ or gp_EGV__NINE____EIGHT____SEVEN____FOUR____ONE______FOUR____SIX______ONE__ or gp_EGW__ONE____TWO____NINE____SIX____SIX______FOUR____SIX______ONE__ or gp_EGW__ZERO____THREE____ONE____TWO____SIX______FOUR____SIX______ONE__ or gp_EGW__ZERO____EIGHT____ZERO____ZERO____FOUR______FOUR____SIX______ONE__ or gp_EGW__ZERO____FIVE____ZERO____EIGHT____FOUR______FOUR____SIX______ONE__ or gp_EGV__NINE____SEVEN____NINE____SEVEN____NINE______FOUR____SIX______ONE__ or gp_EGV__NINE____FIVE____NINE____FOUR____FIVE______FOUR____SIX______ONE__ or gp_EGW__ZERO____TWO____FOUR____EIGHT____ZERO______FOUR____SIX______ONE__ or gp_EGW__ZERO____TWO____EIGHT____NINE____SEVEN______FOUR____SIX______ONE__ or gp_EGV__NINE____FOUR____EIGHT____THREE____THREE______FOUR____SIX______ONE__ or gp_EGV__NINE____EIGHT____EIGHT____SEVEN____FIVE______FOUR____SIX______ONE__ or gp_EGW__ONE____ZERO____ONE____ONE____SEVEN______FOUR____SIX______ONE__ or gp_EGV__NINE____NINE____FOUR____SIX____FIVE______FOUR____SIX______ONE__ or gp_EGV__NINE____TWO____SIX____SEVEN____THREE______FOUR____SIX______ONE__ or gp_EGW__ZERO____THREE____ZERO____SEVEN____EIGHT______FOUR____SIX______ONE__ or gp_EGV__NINE____FIVE____SEVEN____FOUR____FIVE______FOUR____SIX______ONE__ or gp_EGW__ZERO____SEVEN____FOUR____ONE____NINE______FOUR____SIX______ONE__ or gp_EGW__ONE____ZERO____FOUR____ZERO____EIGHT______FOUR____SIX______ONE__ or gp_EGW__ZERO____ZERO____ONE____ONE____ZERO______FOUR____SIX______ONE__ or gp_EGW__ONE____THREE____SEVEN____THREE____THREE______FOUR____SIX______ONE__ or gp_EGV__NINE____EIGHT____TWO____FOUR____ZERO______FOUR____SIX______ONE__ or gp_EGV__NINE____THREE____EIGHT____FIVE____SEVEN______FOUR____SIX______ONE__ or gp_EGW__ZERO____SIX____NINE____SIX____SEVEN______FOUR____SIX______ONE__ or gp_EGW__ZERO____TWO____FOUR____SEVEN____NINE______FOUR____SIX______ONE__ or gp_EGW__ZERO____FOUR____TWO____SEVEN____ONE______FOUR____SIX______ONE__ or gp_EGV__NINE____SIX____TWO____SEVEN____FIVE______FOUR____SIX______ONE__ or gp_EGV__NINE____ONE____NINE____FIVE____SIX______FOUR____SIX______ONE__ or gp_EGV__NINE____TWO____THREE____FIVE____ZERO______FOUR____SIX______ONE__ or gp_EGW__ONE____ONE____NINE____ZERO____TWO______FOUR____SIX______ONE__ or gp_EGW__ONE____THREE____TWO____FOUR____ONE______FOUR____SIX______ONE__ or gp_EGW__ONE____TWO____FIVE____TWO____ZERO______FOUR____SIX______ONE__ or gp_EGV__NINE____EIGHT____SEVEN____FOUR____ZERO______FOUR____SIX______ONE__ or gp_EGW__ONE____FOUR____ONE____ONE____ONE______FOUR____SIX______ONE__ or gp_EGW__ZERO____FIVE____ZERO____EIGHT____THREE______FOUR____SIX______ONE__ or gp_EGW__ZERO____FIVE____TWO____NINE____EIGHT______FOUR____SIX______ONE__ or gp_EGW__ZERO____ONE____SIX____SEVEN____NINE______FOUR____SIX______ONE__ or gp_EGW__ZERO____ZERO____THREE____NINE____EIGHT______FOUR____SIX______ONE__ or gp_EGW__ONE____FOUR____FOUR____FIVE____TWO______FOUR____SIX______ONE__ | -
phosphatidylinositol-4-phosphate 3-kinase | a 1-phosphatidyl-1D-myo-inositol 4-phosphate + ATP → a 1-phosphatidyl-1D-myo-inositol 3,4-bisphosphate + ADP + H+ | cytosol | - | gp_EGW__ZERO____FOUR____TWO____SEVEN____ONE______FOUR____SIX______ONE__ or gp_EGV__NINE____SIX____FIVE____NINE____NINE______FOUR____SIX______ONE__ or gp_EGW__ONE____ZERO____SEVEN____SIX____ONE______FOUR____SIX______ONE__ or gp_EGV__NINE____EIGHT____SEVEN____FOUR____ONE______FOUR____SIX______ONE__ or gp_EGW__ZERO____TWO____TWO____THREE____FOUR______FOUR____SIX______ONE__ or gp_EGW__ONE____TWO____THREE____ONE____SIX______FOUR____SIX______ONE__ or gp_EGV__NINE____EIGHT____SEVEN____FOUR____ZERO______FOUR____SIX______ONE__ or gp_EGV__NINE____TWO____SIX____TWO____FOUR______FOUR____SIX______ONE__ | -

Genes: gp_EGW__ZERO____FIVE____TWO____SEVEN____NINE______FOUR____SIX______ONE__, gp_EGW__ZERO____SEVEN____SIX____SEVEN____ONE______FOUR____SIX______ONE__, gp_EGV__NINE____FOUR____EIGHT____THREE____THREE______FOUR____SIX______ONE__, gp_EGW__ONE____THREE____FIVE____THREE____THREE______FOUR____SIX______ONE__, gp_EGW__ONE____THREE____FIVE____THREE____FOUR______FOUR____SIX______ONE__, gp_EGW__ZERO____THREE____ONE____TWO____SIX______FOUR____SIX______ONE__, gp_EGW__ONE____THREE____FIVE____THREE____FIVE______FOUR____SIX______ONE__, gp_EGW__ZERO____TWO____TWO____EIGHT____ONE______FOUR____SIX______ONE__, gp_EGW__ZERO____FIVE____ONE____THREE____THREE______FOUR____SIX______ONE__, gp_EGV__NINE____FOUR____EIGHT____EIGHT____NINE______FOUR____SIX______ONE__, gp_EGV__NINE____FOUR____SIX____SEVEN____SIX______FOUR____SIX______ONE__, gp_EGV__NINE____EIGHT____FIVE____ZERO____ZERO______FOUR____SIX______ONE__, gp_EGV__NINE____SIX____FIVE____NINE____NINE______FOUR____SIX______ONE__, gp_EGV__NINE____EIGHT____FOUR____NINE____NINE______FOUR____SIX______ONE__, gp_EGW__ONE____ONE____FOUR____EIGHT____TWO______FOUR____SIX______ONE__, gp_EGW__ONE____ZERO____SEVEN____SIX____ONE______FOUR____SIX______ONE__, gp_EGW__ONE____FOUR____EIGHT____NINE____FOUR______FOUR____SIX______ONE__, gp_EGV__NINE____SIX____FOUR____EIGHT____SEVEN______FOUR____SIX______ONE__, gp_EGW__ZERO____SIX____ONE____FOUR____ZERO______FOUR____SIX______ONE__, gp_EGW__ONE____ZERO____NINE____FIVE____THREE______FOUR____SIX______ONE__, gp_EGW__ONE____ONE____NINE____ZERO____THREE______FOUR____SIX______ONE__, gp_EGV__NINE____THREE____EIGHT____FIVE____FIVE______FOUR____SIX______ONE__, gp_EGW__ZERO____SIX____NINE____SIX____EIGHT______FOUR____SIX______ONE__, gp_EGW__ONE____ONE____NINE____ZERO____ONE______FOUR____SIX______ONE__, gp_EGV__NINE____TWO____TWO____ONE____SEVEN______FOUR____SIX______ONE__, gp_EGV__NINE____THREE____SEVEN____FIVE____SEVEN______FOUR____SIX______ONE__, gp_EGV__NINE____ONE____NINE____FOUR____ONE______FOUR____SIX______ONE__, gp_EGW__ZERO____ONE____SEVEN____TWO____ZERO______FOUR____SIX______ONE__, gp_EGV__NINE____EIGHT____THREE____FIVE____TWO______FOUR____SIX______ONE__, gp_EGV__NINE____SEVEN____SIX____THREE____SEVEN______FOUR____SIX______ONE__, gp_EGV__NINE____SEVEN____FOUR____FIVE____THREE______FOUR____SIX______ONE__, gp_EGW__ZERO____ONE____SEVEN____TWO____ONE______FOUR____SIX______ONE__, gp_EGW__ONE____THREE____THREE____THREE____ZERO______FOUR____SIX______ONE__, gp_EGW__ZERO____SIX____SEVEN____ZERO____NINE______FOUR____SIX______ONE__, gp_EGW__ONE____ZERO____THREE____ONE____EIGHT______FOUR____SIX______ONE__, gp_EGW__ONE____ZERO____TWO____FOUR____EIGHT______FOUR____SIX______ONE__, gp_EGW__ZERO____TWO____EIGHT____THREE____SIX______FOUR____SIX______ONE__, gp_EGV__NINE____EIGHT____SEVEN____FOUR____ONE______FOUR____SIX______ONE__, gp_EGW__ONE____TWO____NINE____SIX____SIX______FOUR____SIX______ONE__, gp_EGW__ZERO____EIGHT____ZERO____ZERO____FOUR______FOUR____SIX______ONE__, gp_EGW__ZERO____FIVE____ZERO____EIGHT____FOUR______FOUR____SIX______ONE__, gp_EGV__NINE____SEVEN____NINE____SEVEN____NINE______FOUR____SIX______ONE__, gp_EGV__NINE____FIVE____NINE____FOUR____FIVE______FOUR____SIX______ONE__, gp_EGW__ZERO____TWO____FOUR____EIGHT____ZERO______FOUR____SIX______ONE__, gp_EGW__ZERO____TWO____EIGHT____NINE____SEVEN______FOUR____SIX______ONE__, gp_EGV__NINE____EIGHT____EIGHT____SEVEN____FIVE______FOUR____SIX______ONE__, gp_EGW__ONE____ZERO____ONE____ONE____SEVEN______FOUR____SIX______ONE__, gp_EGV__NINE____NINE____FOUR____SIX____FIVE______FOUR____SIX______ONE__, gp_EGV__NINE____TWO____SIX____SEVEN____THREE______FOUR____SIX______ONE__, gp_EGW__ZERO____THREE____ZERO____SEVEN____EIGHT______FOUR____SIX______ONE__, gp_EGV__NINE____FIVE____SEVEN____FOUR____FIVE______FOUR____SIX______ONE__, gp_EGW__ZERO____SEVEN____FOUR____ONE____NINE______FOUR____SIX______ONE__, gp_EGW__ONE____ZERO____FOUR____ZERO____EIGHT______FOUR____SIX______ONE__, gp_EGW__ZERO____ZERO____ONE____ONE____ZERO______FOUR____SIX______ONE__, gp_EGW__ONE____THREE____SEVEN____THREE____THREE______FOUR____SIX______ONE__, gp_EGV__NINE____EIGHT____TWO____FOUR____ZERO______FOUR____SIX______ONE__, gp_EGV__NINE____THREE____EIGHT____FIVE____SEVEN______FOUR____SIX______ONE__, gp_EGW__ZERO____SIX____NINE____SIX____SEVEN______FOUR____SIX______ONE__, gp_EGW__ZERO____TWO____FOUR____SEVEN____NINE______FOUR____SIX______ONE__, gp_EGW__ZERO____FOUR____TWO____SEVEN____ONE______FOUR____SIX______ONE__, gp_EGV__NINE____SIX____TWO____SEVEN____FIVE______FOUR____SIX______ONE__, gp_EGV__NINE____ONE____NINE____FIVE____SIX______FOUR____SIX______ONE__, gp_EGV__NINE____TWO____THREE____FIVE____ZERO______FOUR____SIX______ONE__, gp_EGW__ONE____ONE____NINE____ZERO____TWO______FOUR____SIX______ONE__, gp_EGW__ONE____THREE____TWO____FOUR____ONE______FOUR____SIX______ONE__, gp_EGW__ONE____TWO____FIVE____TWO____ZERO______FOUR____SIX______ONE__, gp_EGV__NINE____EIGHT____SEVEN____FOUR____ZERO______FOUR____SIX______ONE__, gp_EGW__ONE____FOUR____ONE____ONE____ONE______FOUR____SIX______ONE__, gp_EGW__ZERO____FIVE____ZERO____EIGHT____THREE______FOUR____SIX______ONE__, gp_EGW__ZERO____FIVE____TWO____NINE____EIGHT______FOUR____SIX______ONE__, gp_EGW__ZERO____ONE____SIX____SEVEN____NINE______FOUR____SIX______ONE__, gp_EGW__ZERO____ZERO____THREE____NINE____EIGHT______FOUR____SIX______ONE__, gp_EGW__ONE____FOUR____FOUR____FIVE____TWO______FOUR____SIX______ONE__, gp_EGW__ONE____FOUR____ONE____EIGHT____NINE______FOUR____SIX______ONE__, gp_EGW__ZERO____FIVE____SIX____SIX____TWO______FOUR____SIX______ONE__, gp_EGV__NINE____TWO____SIX____TWO____FOUR______FOUR____SIX______ONE__, gp_EGV__NINE____FOUR____FIVE____EIGHT____TWO______FOUR____SIX______ONE__, gp_EGW__ONE____TWO____THREE____ONE____SIX______FOUR____SIX______ONE__, gp_EGW__ZERO____ONE____THREE____NINE____SIX______FOUR____SIX______ONE__, gp_EGW__ZERO____ZERO____FOUR____NINE____THREE______FOUR____SIX______ONE__, gp_EGW__ZERO____TWO____TWO____THREE____FOUR______FOUR____SIX______ONE__, gp_EGV__NINE____NINE____SEVEN____THREE____SIX______FOUR____SIX______ONE__, gp_EGW__ZERO____FIVE____SIX____SIX____THREE______FOUR____SIX______ONE__, gp_EGW__ZERO____NINE____EIGHT____SEVEN____NINE______FOUR____SIX______ONE__, gp_EGW__ZERO____NINE____EIGHT____EIGHT____TWO______FOUR____SIX______ONE__, gp_EGW__ONE____TWO____SIX____ZERO____ZERO______FOUR____SIX______ONE__, gp_EGV__NINE____NINE____TWO____NINE____TWO______FOUR____SIX______ONE__, gp_EGV__NINE____FOUR____EIGHT____THREE____SEVEN______FOUR____SIX______ONE__, gp_EGW__ZERO____NINE____FIVE____EIGHT____NINE______FOUR____SIX______ONE__